Transport, Outer Membrane Porin in Escherichia coli IAI39
Subsystem of KBase model GCF_000026345.1, a genome-scale metabolic model of Escherichia coli IAI39. It holds 3 reactions and 6 genes.
The model file names no subsystems; reactions are grouped by the subsystem or pathway that their identifiers have in BiGG, VMH, KEGG or MetaCyc, so a group may be only a fragment of its pathway.

reaction | equation | compartment | EC | gene rule | PMID
NMN permease | Nicotinamide ribonucleotide [extracellular space] <=> Nicotinamide ribonucleotide [cytosol] | several | - | ECIAI39_0719 | -
FE3t4 | fe3 [extracellular space] => fe3 [cytosol] | several | - | ECIAI39_2138 and ECIAI39_2137 | -
Potassium uptake | K+ [extracellular space] <=> K+ [cytosol] | several | 1.A.1.-.- | ECIAI39_0786 and ECIAI39_4624 and ECIAI39_0206 | -